BiGGr 562_63090: Alanine and Aspartate Metabolism
Organism: Escherichia coli (genome 562.63090)
8 reactions and 12 genes.
The model file names no subsystems; reactions are grouped by the subsystem or pathway that their identifiers have in BiGG, VMH, KEGG or MetaCyc, so a group may be only a fragment of its pathway.

- L-alanine <-> D-alanine in the cytosol. alanine racemase (EC 5.1.1.1), encoded by GHDALGHK_01310 or GHDALGHK_02926.
- 2-oxoglutarate(2-) + L-alanine <-> L-glutamate(1-) + pyruvate in the cytosol. L-alanine transaminase (EC 2.6.1.2), encoded by GHDALGHK_00277 or GHDALGHK_00195.
- 2-oxoglutarate(2-) + L-aspartate(1-) <-> L-glutamate(1-) + oxaloacetate(2-) in the cytosol. aspartate transaminase (EC 2.6.1.1), encoded by GHDALGHK_01591 or GHDALGHK_02925.
- L-asparagine + water -> L-aspartate(1-) + ammonium in the periplasm. L-asparaginase (EC 3.5.1.1, 3.5.1.38, 3.5.5.4), encoded by GHDALGHK_04153.
- L-aspartate(1-) -> fumarate(2-) + ammonium in the cytosol. L-aspartase (EC 4.3.1.1), encoded by GHDALGHK_02819.
- L-asparagine + water -> L-aspartate(1-) + ammonium in the cytosol. L-asparaginase (EC 3.5.1.1, 3.5.1.38, 3.5.5.4), encoded by GHDALGHK_00860 or GHDALGHK_01729.
- L-aspartate(1-) + ATP(4-) + ammonium -> adenosine 5'-monophosphate(2-) + L-asparagine + hydron + diphosphate(3-) in the cytosol. asparagine synthetase (EC 6.3.1.1, 6.3.5.4), encoded by GHDALGHK_03281 or GHDALGHK_01923.
- L-aspartate(1-) + ATP(4-) + L-glutamine + water -> adenosine 5'-monophosphate(2-) + L-asparagine + L-glutamate(1-) + hydron + diphosphate(3-) in the cytosol. asparagine synthase (glutamine-hydrolysing) (EC 6.3.5.4), encoded by GHDALGHK_01923.